Microbial metabolism in diverse environments - Ochotona curzoniae (black-lipped pika)
KEGG pathway ocz01120
Organism: Ochotona curzoniae (black-lipped pika) (Eukaryotes > Animals > Mammals > Lagomorpha)
Derived from the reference map by orthology, which does not show that the pathway is active here.
Class: Pathway map

Pentose phosphate pathway (Pentose phosphate cycle) (module M00004, complete in this genome)
(1) beta-D-Glucose 6-phosphate <=> D-Glucono-1,5-lactone 6-phosphate. beta-D-Glucose 6-phosphate + NADP+ <=> D-Glucono-1,5-lactone 6-phosphate + NADPH + H+ (R02736, EC 1.1.1.363, 1.1.1.49). Catalysed by glucose-6-phosphate 1-dehydrogenase: G6PD (121152522). Alternatively: beta-D-Glucose 6-phosphate + NAD+ <=> D-Glucono-1,5-lactone 6-phosphate + NADH + H+ (R10907, EC 1.1.1.363). Catalysed by glucose-6-phosphate 1-dehydrogenase: G6PD.
(2) D-Glucono-1,5-lactone 6-phosphate <=> 6-Phospho-D-gluconate. D-Glucono-1,5-lactone 6-phosphate + H2O <=> 6-Phospho-D-gluconate (R02035, EC 3.1.1.31). Catalysed by 6-phosphogluconolactonase: PGLS (121163379).
(3) 6-Phospho-D-gluconate <=> D-Ribulose 5-phosphate. 6-Phospho-D-gluconate + NADP+ <=> D-Ribulose 5-phosphate + CO2 + NADPH + H+ (R01528, EC 1.1.1.44). Catalysed by 6-phosphogluconate dehydrogenase: PGD (121161484). Alternatively: 6-Phospho-D-gluconate + NAD+ <=> D-Ribulose 5-phosphate + CO2 + NADH + H+ (R10221, EC 1.1.1.343). Catalysed by 6-phosphogluconate dehydrogenase: PGD.
(4) D-Ribulose 5-phosphate <=> D-Xylulose 5-phosphate (R01529, EC 5.1.3.1). Catalysed by ribulose-phosphate 3-epimerase: RPE (121159445).
(5) From the product of step 3: D-Ribulose 5-phosphate <=> D-Ribose 5-phosphate. D-Ribose 5-phosphate <=> D-Ribulose 5-phosphate (R01056, EC 5.3.1.6). Catalysed by ribose 5-phosphate isomerase A: RPIA (121165103), 121168136.
(6) D-Ribose 5-phosphate + D-Xylulose 5-phosphate <=> Sedoheptulose 7-phosphate + D-Glyceraldehyde 3-phosphate. Sedoheptulose 7-phosphate + D-Glyceraldehyde 3-phosphate <=> D-Ribose 5-phosphate + D-Xylulose 5-phosphate (R01641, EC 2.2.1.1). Catalysed by transketolase: TKTL2 (121150477), TKTL1 (121152573), TKT (121165779).
(7) Sedoheptulose 7-phosphate + D-Glyceraldehyde 3-phosphate <=> D-Erythrose 4-phosphate + D-Fructose 6-phosphate (R08575, EC 2.2.1.2). Catalysed by transaldolase: TALDO1 (121150048).
(8) D-Erythrose 4-phosphate + D-Xylulose 5-phosphate <=> D-Fructose 6-phosphate + D-Glyceraldehyde 3-phosphate. D-Fructose 6-phosphate + D-Glyceraldehyde 3-phosphate <=> D-Erythrose 4-phosphate + D-Xylulose 5-phosphate (R01067, EC 2.2.1.1). Catalysed by transketolase: TKTL2, TKTL1, TKT.
(9) D-Fructose 6-phosphate <=> alpha-D-Glucose 6-phosphate. alpha-D-Glucose 6-phosphate <=> D-Fructose 6-phosphate (R13199, EC 5.3.1.9). Catalysed by glucose-6-phosphate isomerase: GPI (121153724).
(10) alpha-D-Glucose 6-phosphate <=> beta-D-Glucose 6-phosphate (R02739, EC 5.3.1.9). Catalysed by glucose-6-phosphate isomerase: GPI.

Reductive pentose phosphate cycle (Calvin cycle) (module M00165, partly present)
(1) CO2 + D-Ribulose 1,5-bisphosphate <=> 3-Phospho-D-glycerate. Reaction R00024. No gene is listed for this step.
(2) 3-Phospho-D-glycerate <=> 3-Phospho-D-glyceroyl phosphate. ATP + 3-Phospho-D-glycerate <=> ADP + 3-Phospho-D-glyceroyl phosphate (R01512, EC 2.7.2.3). Catalysed by phosphoglycerate kinase: PGK2 (121158644), PGK1 (121169023).
(3) 3-Phospho-D-glyceroyl phosphate <=> D-Glyceraldehyde 3-phosphate. D-Glyceraldehyde 3-phosphate + Orthophosphate + NAD+ <=> 3-Phospho-D-glyceroyl phosphate + NADH + H+ (R01061, EC 1.2.1.12). Catalysed by glyceraldehyde 3-phosphate dehydrogenase (phosphorylating): 121144679, GAPDH (121155451).
(4) D-Glyceraldehyde 3-phosphate <=> Glycerone phosphate (R01015, EC 5.3.1.1). Catalysed by triosephosphate isomerase (TIM): TPI1 (121155461).
(5) D-Glyceraldehyde 3-phosphate + Glycerone phosphate <=> D-Fructose 1,6-bisphosphate. D-Fructose 1,6-bisphosphate <=> Glycerone phosphate + D-Glyceraldehyde 3-phosphate (R01068, EC 4.1.2.13). Catalysed by fructose-bisphosphate aldolase, class I: ALDOA (121151564), 121166714, 121169210, ALDOC (121170396), 121170501, ALDOB (121172471).
(6) D-Fructose 1,6-bisphosphate <=> D-Fructose 6-phosphate. D-Fructose 1,6-bisphosphate + H2O <=> D-Fructose 6-phosphate + Orthophosphate (R00762, EC 3.1.3.11). Catalysed by fructose-1,6-bisphosphatase I: FBP2 (121161994), FBP1 (121162058).
(7) D-Fructose 6-phosphate + D-Glyceraldehyde 3-phosphate <=> D-Erythrose 4-phosphate + D-Xylulose 5-phosphate. Reaction R01067 (TKTL2, TKTL1, TKT), as in step 8 of module M00004.
(8) D-Erythrose 4-phosphate + Glycerone phosphate <=> Sedoheptulose 1,7-bisphosphate. Sedoheptulose 1,7-bisphosphate <=> Glycerone phosphate + D-Erythrose 4-phosphate (R01829, EC 4.1.2.13). Catalysed by fructose-bisphosphate aldolase, class I: ALDOA, 121166714, 121169210, ALDOC, 121170501, ALDOB.
(9) From the product of step 7: D-Erythrose 4-phosphate + D-Fructose 6-phosphate <=> Sedoheptulose 7-phosphate + D-Glyceraldehyde 3-phosphate. Reaction R08575 (TALDO1), as in step 7 of module M00004.
(10) From the product of step 8: Sedoheptulose 1,7-bisphosphate <=> Sedoheptulose 7-phosphate. Reaction R01845. No gene is listed for this step.
(11) Sedoheptulose 7-phosphate + D-Glyceraldehyde 3-phosphate <=> D-Ribose 5-phosphate + D-Xylulose 5-phosphate. Reaction R01641 (TKTL2, TKTL1, TKT), as in step 6 of module M00004.
(12) D-Ribose 5-phosphate <=> D-Ribulose 5-phosphate. Reaction R01056 (RPIA, 121168136), as in step 5 of module M00004.
(13) From the product of step 11: D-Xylulose 5-phosphate <=> D-Ribulose 5-phosphate. Reaction R01529 (RPE), as in step 4 of module M00004.
(14) D-Ribulose 5-phosphate <=> D-Ribulose 1,5-bisphosphate. Reaction R01523. No gene is listed for this step.

Further reactions
* Acetyl-CoA <=> Malonyl-CoA. ATP + Acetyl-CoA + HCO3- <=> ADP + Orthophosphate + Malonyl-CoA (R00742, EC 6.4.1.2). Catalysed by acetyl-CoA carboxylase / biotin carboxylase 2: ACACB (121171948); acetyl-CoA carboxylase / biotin carboxylase 1: ACACA (121170470).
* 3-Hydroxypropionyl-CoA <=> Propenoyl-CoA. 3-Hydroxypropionyl-CoA <=> Propenoyl-CoA + H2O (R03045, EC 4.2.1.17). Catalysed by enoyl-CoA hydratase: ECHS1 (121164038); enoyl-CoA hydratase / 3-hydroxyacyl-CoA dehydrogenase / 3,2-trans-enoyl-CoA isomerase: EHHADH (121171334); enoyl-CoA hydratase / long-chain 3-hydroxyacyl-CoA dehydrogenase: HADHA (121164735).
* Propanoyl-CoA <=> (S)-Methylmalonyl-CoA. ATP + Propanoyl-CoA + HCO3- <=> ADP + Orthophosphate + (S)-Methylmalonyl-CoA (R01859, EC 6.4.1.3). Catalysed by propionyl-CoA carboxylase alpha subunit: PCCA (121163594); propionyl-CoA carboxylase beta subunit: PCCB (121172524).
* (R)-Methylmalonyl-CoA <=> Succinyl-CoA (R00833, EC 5.4.99.2). Catalysed by methylmalonyl-CoA mutase: MMUT (121158642).
* Succinate <=> Fumarate. Quinone + Succinate <=> Hydroquinone + Fumarate (R02164, EC 1.3.5.1). Catalysed by succinate dehydrogenase (ubiquinone) flavoprotein subunit: SDHA (121154403); succinate dehydrogenase (ubiquinone) iron-sulfur subunit: SDHB (121161531); succinate dehydrogenase (ubiquinone) cytochrome b560 subunit: SDHC (121171484); succinate dehydrogenase (ubiquinone) membrane anchor subunit: SDHD (121154116).
* Fumarate <=> (S)-Malate. (S)-Malate <=> Fumarate + H2O (R01082, EC 4.2.1.2). Catalysed by fumarate hydratase, class II: FH (121148010).
* Crotonoyl-CoA <=> (S)-3-Hydroxybutanoyl-CoA. (S)-3-Hydroxybutanoyl-CoA <=> Crotonoyl-CoA + H2O (R03026, EC 4.2.1.17). Catalysed by enoyl-CoA hydratase: ECHS1; enoyl-CoA hydratase / 3-hydroxyacyl-CoA dehydrogenase / 3,2-trans-enoyl-CoA isomerase: EHHADH; enoyl-CoA hydratase / long-chain 3-hydroxyacyl-CoA dehydrogenase: HADHA.
* (S)-3-Hydroxybutanoyl-CoA <=> Acetoacetyl-CoA. (S)-3-Hydroxybutanoyl-CoA + NAD+ <=> Acetoacetyl-CoA + NADH + H+ (R01975, EC 1.1.1.35). Catalysed by 3-hydroxyacyl-CoA dehydrogenase: HADH (121147086); enoyl-CoA hydratase / 3-hydroxyacyl-CoA dehydrogenase / 3,2-trans-enoyl-CoA isomerase: EHHADH.
* Acetoacetyl-CoA <=> Acetyl-CoA. 2 Acetyl-CoA <=> CoA + Acetoacetyl-CoA (R00238, EC 2.3.1.9). Catalysed by acetyl-CoA C-acetyltransferase: ACAT2 (121146006), ACAT1 (121154087).
* Pyruvate <=> Oxaloacetate. ATP + Pyruvate + HCO3- <=> ADP + Orthophosphate + Oxaloacetate (R00344, EC 6.4.1.1). Catalysed by pyruvate carboxylase: PC (121150192).
* Oxaloacetate <=> (S)-Malate. (S)-Malate + NAD+ <=> Oxaloacetate + NADH + H+ (R00342, EC 1.1.1.37). Catalysed by malate dehydrogenase: MDH1 (121164933).
* 2-Oxoglutarate <=> Isocitrate. Isocitrate + NADP+ <=> 2-Oxoglutarate + CO2 + NADPH + H+ (R00267, EC 1.1.1.42). Catalysed by isocitrate dehydrogenase: IDH2 (121148885), IDH1 (121159436), 121166305.
* Isocitrate <=> cis-Aconitate. Isocitrate <=> cis-Aconitate + H2O (R01900, EC 4.2.1.3). Catalysed by aconitate hydratase: ACO1 (121145085), ACO2 (121160722).
* cis-Aconitate <=> Citrate. Citrate <=> cis-Aconitate + H2O (R01325, EC 4.2.1.3). Catalysed by aconitate hydratase: ACO1, ACO2.
* Citrate <=> Acetyl-CoA. ATP + Citrate + CoA <=> ADP + Orthophosphate + Acetyl-CoA + Oxaloacetate (R00352, EC 2.3.3.8). Catalysed by ATP citrate (pro-S)-lyase: ACLY (121170179).
* Oxaloacetate + Acetyl-CoA <=> Citrate. Citrate + CoA <=> Acetyl-CoA + H2O + Oxaloacetate (R00351, EC 2.3.3.1). Catalysed by citrate synthase: CS (121158734).
* Isocitrate <=> Oxalosuccinate. Isocitrate + NADP+ <=> Oxalosuccinate + NADPH + H+ (R01899, EC 1.1.1.42). Catalysed by isocitrate dehydrogenase: IDH2, IDH1, 121166305.
* Oxalosuccinate <=> 2-Oxoglutarate. Oxalosuccinate <=> 2-Oxoglutarate + CO2 (R00268, EC 1.1.1.42). Catalysed by isocitrate dehydrogenase: IDH2, IDH1, 121166305.
* 2-Oxoglutarate <=> L-Glutamate. L-Glutamate + NADP+ + H2O <=> 2-Oxoglutarate + Ammonia + NADPH + H+ (R00248, EC 1.4.1.3). Catalysed by glutamate dehydrogenase (NAD(P)+): GLUD1 (121149844).
* Glutaryl-CoA <=> Crotonoyl-CoA. Glutaryl-CoA + Electron-transferring flavoprotein <=> Crotonoyl-CoA + Reduced electron-transferring flavoprotein + CO2 (R02488, EC 1.3.8.6). Catalysed by glutaryl-CoA dehydrogenase: GCDH (121163327).
* L-2-Aminoadipate <=> 2-Oxoadipate. L-2-Aminoadipate + 2-Oxoglutarate <=> 2-Oxoadipate + L-Glutamate (R01939, EC 2.6.1.39). Catalysed by kynurenine/2-aminoadipate aminotransferase: AADAT (121146524), 121146566.
* Glycine <=> L-Serine. 5,10-Methylenetetrahydrofolate + Glycine + H2O <=> Tetrahydrofolate + L-Serine (R00945, EC 2.1.2.1). Catalysed by glycine hydroxymethyltransferase: SHMT1 (121152442), SHMT2 (121158497).
* L-Serine <=> Hydroxypyruvate. L-Serine + Glyoxylate <=> Hydroxypyruvate + Glycine (R00588, EC 2.6.1.45). Catalysed by alanine-glyoxylate transaminase / serine-glyoxylate transaminase / serine-pyruvate transaminase: AGXT (121151231).
* Hydroxypyruvate <=> D-Glycerate. D-Glycerate + NAD+ <=> Hydroxypyruvate + NADH + H+ (R01388, EC 1.1.1.81). Catalysed by glyoxylate/hydroxypyruvate reductase: GRHPR (121144554).
* D-Glycerate <=> 2-Phospho-D-glycerate. D-Glycerate + ATP <=> 2-Phospho-D-glycerate + ADP (R08572, EC 2.7.1.165). Catalysed by glycerate 2-kinase: GLYCTK (121165758).
* 2-Phospho-D-glycerate <=> Phosphoenolpyruvate. 2-Phospho-D-glycerate <=> Phosphoenolpyruvate + H2O (R00658, EC 4.2.1.11). Catalysed by enolase 1/2/3: ENO2 (121155464), ENO1 (121161468), 121169321, ENO3 (121170230).
* 5-Carboxy-2-pentenoyl-CoA <=> (3S)-3-Hydroxyadipyl-CoA. 5-Carboxy-2-pentenoyl-CoA + H2O <=> (3S)-3-Hydroxyadipyl-CoA (R06942, EC 4.2.1.17). Catalysed by enoyl-CoA hydratase: ECHS1; enoyl-CoA hydratase / 3-hydroxyacyl-CoA dehydrogenase / 3,2-trans-enoyl-CoA isomerase: EHHADH; enoyl-CoA hydratase / long-chain 3-hydroxyacyl-CoA dehydrogenase: HADHA.
* (3S)-3-Hydroxyadipyl-CoA <=> 3-Oxoadipyl-CoA. (3S)-3-Hydroxyadipyl-CoA + NAD+ <=> 3-Oxoadipyl-CoA + NADH + H+ (R06941, EC 1.1.1.35). Catalysed by 3-hydroxyacyl-CoA dehydrogenase: HADH; enoyl-CoA hydratase / 3-hydroxyacyl-CoA dehydrogenase / 3,2-trans-enoyl-CoA isomerase: EHHADH.
* Oxaloacetate <=> L-Aspartate. L-Aspartate + 2-Oxoglutarate <=> Oxaloacetate + L-Glutamate (R00355, EC 2.6.1.1). Catalysed by aspartate aminotransferase, cytoplasmic: GOT1L1 (121149929), GOT1 (121164255); aspartate aminotransferase, mitochondrial: GOT2 (121158038).
* Pyruvate <=> L-Alanine. L-Alanine + 2-Oxoglutarate <=> Pyruvate + L-Glutamate (R00258, EC 2.6.1.2). Catalysed by alanine transaminase: GPT2 (121158110), GPT (121163844), 121167763.
* Acetate <=> Acetyl-CoA. ATP + Acetate + CoA <=> AMP + Diphosphate + Acetyl-CoA (R00235, EC 6.2.1.1). Catalysed by acetyl-CoA synthetase: ACSS1 (121157049), ACSS2 (121157388).
* Formate + Tetrahydrofolate <=> 10-Formyltetrahydrofolate. Tetrahydrofolate + Formate + ATP <=> ADP + Orthophosphate + 10-Formyltetrahydrofolate (R00943, EC 6.3.4.3). Catalysed by methylenetetrahydrofolate dehydrogenase (NADP+) / methenyltetrahydrofolate cyclohydrolase / formyltetrahydrofolate synthetase: MTHFD1 (121153047).
* 10-Formyltetrahydrofolate <=> 5,10-Methenyltetrahydrofolate. 5,10-Methenyltetrahydrofolate + H2O <=> 10-Formyltetrahydrofolate + H+ (R01655, EC 3.5.4.9). Catalysed by methylenetetrahydrofolate dehydrogenase (NADP+) / methenyltetrahydrofolate cyclohydrolase / formyltetrahydrofolate synthetase: MTHFD1.
* 5,10-Methenyltetrahydrofolate <=> 5,10-Methylenetetrahydrofolate. 5,10-Methylenetetrahydrofolate + NADP+ <=> 5,10-Methenyltetrahydrofolate + NADPH (R01220, EC 1.5.1.5). Catalysed by methylenetetrahydrofolate dehydrogenase (NADP+) / methenyltetrahydrofolate cyclohydrolase / formyltetrahydrofolate synthetase: MTHFD1.
* (2R)-3-Sulfolactate <=> 3-Sulfopyruvate. (2R)-3-Sulfolactate + NAD+ <=> 3-Sulfopyruvate + NADH + H+ (R07136, EC 1.1.1.37). Catalysed by malate dehydrogenase: MDH1.
* 3-Oxopropanoate <=> Acetyl-CoA. 3-Oxopropanoate + CoA + NAD+ <=> Acetyl-CoA + CO2 + NADH + H+ (R00705, EC 1.2.1.18, 1.2.1.27). Catalysed by malonate-semialdehyde dehydrogenase (acetylating) / methylmalonate-semialdehyde dehydrogenase: ALDH6A1 (121152972).
* 3-Oxopropanoate <=> Acetyl-CoA. 3-Oxopropanoate + CoA + NADP+ <=> Acetyl-CoA + CO2 + NADPH + H+ (R00706, EC 1.2.1.18). Catalysed by malonate-semialdehyde dehydrogenase (acetylating) / methylmalonate-semialdehyde dehydrogenase: ALDH6A1.
* Glycerone <=> Glycerone phosphate. ATP + Glycerone <=> ADP + Glycerone phosphate (R01011, EC 2.7.1.29). Catalysed by triose/dihydroxyacetone kinase / FAD-AMP lyase (cyclizing): TKFC (121157662).
* D-Fructose 6-phosphate <=> D-Fructose 1,6-bisphosphate. ATP + D-Fructose 6-phosphate <=> ADP + D-Fructose 1,6-bisphosphate (R00756, EC 2.7.1.11). Catalysed by 6-phosphofructokinase 1: PFKP (121147959), PFKM (121155526), PFKL (121160694).
* (S)-Malate <=> Pyruvate + CO2. (S)-Malate + NADP+ <=> Pyruvate + CO2 + NADPH + H+ (R00216, EC 1.1.1.40). Catalysed by malate dehydrogenase (oxaloacetate-decarboxylating)(NADP+): ME3 (121145341), ME1 (121158736).
* Acetaldehyde <=> Acetate. Acetaldehyde + NAD+ + H2O <=> Acetate + NADH + H+ (R00710, EC 1.2.1.3). Catalysed by aldehyde dehydrogenase (NAD+): ALDH1B1 (121144897), ALDH16A1 (121154866), ALDH2 (121160869), ALDH3A2 (121170022); aldehyde dehydrogenase family 9 member A1: ALDH9A1 (121171509); aldehyde dehydrogenase family 7 member A1: ALDH7A1 (121148908), 121167526.
* Acetaldehyde <=> Acetate. Acetaldehyde + NADP+ + H2O <=> Acetate + NADPH + H+ (R00711, EC 1.2.1.5). Catalysed by aldehyde dehydrogenase (NAD(P)+): 121150082, ALDH3B1 (121150226).
* Ethylene oxide <=> Ethylene glycol. Ethylene oxide + H2O <=> Ethylene glycol (R05842, EC 3.3.2.10). Catalysed by soluble epoxide hydrolase / lipid-phosphate phosphatase: EPHX2 (121146521).
* Glycolate <=> Glyoxylate. Glycolate + NADP+ <=> Glyoxylate + NADPH + H+ (R00465, EC 1.1.1.79). Catalysed by glyoxylate/hydroxypyruvate reductase: GRHPR.
* Glycolate <=> Glyoxylate. Glycolate + Oxygen <=> Glyoxylate + Hydrogen peroxide (R00475, EC 1.1.3.15). Catalysed by (S)-2-hydroxy-acid oxidase: HAO1 (121157175), 121166477, HAO2 (121168777).
* Succinate <=> Succinyl-CoA. ITP + Succinate + CoA <=> IDP + Orthophosphate + Succinyl-CoA (R00727, EC 6.2.1.4). Catalysed by succinyl-CoA synthetase alpha subunit: SUCLG1 (121165141); succinyl-CoA synthetase beta subunit: SUCLA2 (121163695), SUCLG2 (121165833).
* Fumarate + Acetoacetate <=> 4-Fumarylacetoacetate. Acetoacetate + Fumarate <=> 4-Fumarylacetoacetate + H2O (R01364, EC 3.7.1.2). Catalysed by fumarylacetoacetase: FAH (121149044).
* Pyruvate <=> Phosphoenolpyruvate. ATP + Pyruvate <=> ADP + Phosphoenolpyruvate (R00200, EC 2.7.1.40). Catalysed by pyruvate kinase: PKM (121149375).
* Pyruvate <=> Acetyl-CoA. Pyruvate + CoA + NAD+ <=> Acetyl-CoA + CO2 + NADH + H+ (R00209, EC 1.2.1.104). Catalysed by pyruvate dehydrogenase E1 component subunit alpha: PDHA2 (121147328), PDHA1 (121167981); pyruvate dehydrogenase E1 component subunit beta: PDHB (121165810); dihydrolipoyl dehydrogenase: DLD (121170781); pyruvate dehydrogenase E2 component (dihydrolipoyllysine-residue acetyltransferase): DLAT (121154112).
* Succinate semialdehyde <=> Succinate. Succinate semialdehyde + NAD+ + H2O <=> Succinate + NADH + H+ (R00713, EC 1.2.1.24). Catalysed by succinate-semialdehyde dehydrogenase: ALDH5A1 (121147776).
* Oxaloacetate <=> Phosphoenolpyruvate. GTP + Oxaloacetate <=> GDP + Phosphoenolpyruvate + CO2 (R00431, EC 4.1.1.32). Catalysed by phosphoenolpyruvate carboxykinase (GTP): PCK2 (121149100), PCK1 (121161628).
* Oxaloacetate <=> Phosphoenolpyruvate. ITP + Oxaloacetate <=> IDP + Phosphoenolpyruvate + CO2 (R00726, EC 4.1.1.32). Catalysed by phosphoenolpyruvate carboxykinase (GTP): PCK2, PCK1.
* L-Glutamate <=> 2-Oxoglutarate. L-Glutamate + NAD+ + H2O <=> 2-Oxoglutarate + Ammonia + NADH + H+ (R00243, EC 1.4.1.3). Catalysed by glutamate dehydrogenase (NAD(P)+): GLUD1.
* 2-Oxoglutarate <=> Succinyl-CoA. 2-Oxoglutarate + CoA + NAD+ <=> Succinyl-CoA + CO2 + NADH + H+ (R08549, EC 1.2.1.105). Catalysed by 2-oxoglutarate dehydrogenase E1 component: OGDH (121145871), OGDHL (121149763); dihydrolipoyl dehydrogenase: DLD; 2-oxoglutarate dehydrogenase E2 component (dihydrolipoamide succinyltransferase): DLST (121152965).
* L-Glutamate <=> 4-Aminobutanoate. L-Glutamate <=> 4-Aminobutanoate + CO2 (R00261, EC 4.1.1.15). Catalysed by glutamate decarboxylase: GAD1 (121150891), GAD2 (121161619).
* 4-Aminobutanoate <=> Succinate semialdehyde. 4-Aminobutanoate + 2-Oxoglutarate <=> Succinate semialdehyde + L-Glutamate (R01648, EC 2.6.1.19). Catalysed by 4-aminobutyrate aminotransferase / (S)-3-amino-2-methylpropionate transaminase: ABAT (121152043).
* L-Glutamate <=> L-Glutamyl-tRNA(Glu). tRNA(Glu) + L-Glutamate + ATP <=> L-Glutamyl-tRNA(Glu) + Diphosphate + AMP (R05578, EC 6.1.1.17). Catalysed by glutamyl-tRNA synthetase: EARS2 (121151611); bifunctional glutamyl/prolyl-tRNA synthetase: EPRS1 (121160043).
* 5-Aminolevulinate <=> Porphobilinogen. 2 5-Aminolevulinate <=> Porphobilinogen + 2 H2O (R00036, EC 4.2.1.24). Catalysed by porphobilinogen synthase: ALAD (121144615).
* Porphobilinogen <=> Hydroxymethylbilane. 4 Porphobilinogen + H2O <=> Hydroxymethylbilane + 4 Ammonia (R00084, EC 2.5.1.61). Catalysed by hydroxymethylbilane synthase: HMBS (121154177).
* Hydroxymethylbilane <=> Uroporphyrinogen III. Hydroxymethylbilane <=> Uroporphyrinogen III + H2O (R03165, EC 4.2.1.75). Catalysed by uroporphyrinogen-III synthase: UROS (121164064).
* Isocitrate <=> 2-Oxoglutarate. Isocitrate + NAD+ <=> 2-Oxoglutarate + CO2 + NADH + H+ (R00709, EC 1.1.1.41). Catalysed by isocitrate dehydrogenase (NAD+): IDH3A (121148967), IDH3G (121152499), IDH3B (121157451), 121166713.
* 3-Phospho-D-glycerate <=> 3-Phosphonooxypyruvate. 3-Phospho-D-glycerate + NAD+ <=> 3-Phosphonooxypyruvate + NADH + H+ (R01513, EC 1.1.1.95). Catalysed by D-3-phosphoglycerate dehydrogenase / 2-oxoglutarate reductase: 121166472, PHGDH (121168515).
* L-Pipecolate <=> (S)-2,3,4,5-Tetrahydropyridine-2-carboxylate. L-Pipecolate + Oxygen <=> (S)-2,3,4,5-Tetrahydropyridine-2-carboxylate + Hydrogen peroxide (R02204, EC 1.5.3.7). Catalysed by sarcosine oxidase / L-pipecolate oxidase: PIPOX (121169961).
* L-2-Aminoadipate 6-semialdehyde <=> L-2-Aminoadipate. L-2-Aminoadipate 6-semialdehyde + NAD+ + H2O <=> L-2-Aminoadipate + NADH + H+ (R03102, EC 1.2.1.31). Catalysed by aldehyde dehydrogenase family 7 member A1: ALDH7A1, 121167526.
* L-2-Aminoadipate 6-semialdehyde <=> L-2-Aminoadipate. L-2-Aminoadipate 6-semialdehyde + NADP+ + H2O <=> L-2-Aminoadipate + NADPH + H+ (R03103, EC 1.2.1.31). Catalysed by aldehyde dehydrogenase family 7 member A1: ALDH7A1, 121167526.
* L-Serine <=> 5,10-Methylenetetrahydromethanopterin. L-Serine + 5,6,7,8-Tetrahydromethanopterin <=> 5,10-Methylenetetrahydromethanopterin + Glycine + H2O (R09099, EC 2.1.2.1). Catalysed by glycine hydroxymethyltransferase: SHMT1, SHMT2.
* 2-Phospho-D-glycerate <=> 3-Phospho-D-glycerate (R01518, EC 5.4.2.11). Catalysed by 2,3-bisphosphoglycerate-dependent phosphoglycerate mutase: PGAM2 (121145677), PGAM1 (121164274); bisphosphoglycerate/phosphoglycerate mutase: BPGM (121161197).
* alpha-D-Glucose 6-phosphate <=> beta-D-Fructose 6-phosphate (R02740, EC 5.3.1.9). Catalysed by glucose-6-phosphate isomerase: GPI.
* Homogentisate <=> 4-Maleylacetoacetate. Homogentisate + Oxygen <=> 4-Maleylacetoacetate (R02519, EC 1.13.11.5). Catalysed by homogentisate 1,2-dioxygenase: HGD (121171164).
* 4-Maleylacetoacetate <=> 4-Fumarylacetoacetate (R03181, EC 5.2.1.2). Catalysed by maleylacetoacetate isomerase: GSTZ1 (121152944).
* 3-Fumarylpyruvate <=> Fumarate + Pyruvate. 3-Fumarylpyruvate + H2O <=> Fumarate + Pyruvate (R01085, EC 3.7.1.5). Catalysed by acylpyruvate hydrolase: 121151789, 121167896.
* Gentisate aldehyde <=> 2,5-Dihydroxybenzoate. 2,5-Dihydroxybenzoate + Hydrogen peroxide <=> Gentisate aldehyde + Oxygen + H2O (R02657, EC 1.2.3.1). Catalysed by aldehyde oxidase: AOX1 (121150772), 121150773, 121150949.
* S-(Hydroxymethyl)glutathione <=> S-Formylglutathione. S-(Hydroxymethyl)glutathione + NAD+ <=> S-Formylglutathione + NADH + H+ (R06983, EC 1.1.1.284). Catalysed by S-(hydroxymethyl)glutathione dehydrogenase / alcohol dehydrogenase: ADH5 (121147173).
* S-Formylglutathione <=> Formate. S-Formylglutathione + H2O <=> Formate + Glutathione (R00527, EC 3.1.2.12). Catalysed by S-formylglutathione hydrolase: ESD (121163693).
* 5-Methyltetrahydrofolate <=> 5,10-Methylenetetrahydrofolate. 5-Methyltetrahydrofolate + NADP+ <=> 5,10-Methylenetetrahydrofolate + NADPH + H+ (R01224, EC 1.5.1.53). Catalysed by methylenetetrahydrofolate reductase (NADPH): MTHFR (121161501).
* D-Gluconic acid <=> 6-Phospho-D-gluconate. ATP + D-Gluconic acid <=> ADP + 6-Phospho-D-gluconate (R01737, EC 2.7.1.12). Catalysed by gluconokinase: IDNK (121144885).
* Xanthine <=> Urate. Xanthine + NAD+ + H2O <=> Urate + NADH + H+ (R02103, EC 1.17.1.4). Catalysed by xanthine dehydrogenase/oxidase: XDH (121165285).
* Urate <=> 5-Hydroxyisourate. Urate + Oxygen + H2O <=> 5-Hydroxyisourate + Hydrogen peroxide (R02106, EC 1.7.3.3). Catalysed by urate oxidase: 121160995.
* 5-Hydroxyisourate <=> 5-Hydroxy-2-oxo-4-ureido-2,5-dihydro-1H-imidazole-5-carboxylate. 5-Hydroxyisourate + H2O <=> 5-Hydroxy-2-oxo-4-ureido-2,5-dihydro-1H-imidazole-5-carboxylate (R06601, EC 3.5.2.17). Catalysed by 5-hydroxyisourate hydrolase: 121157682.
* Allantoate <=> (S)-Ureidoglycolate + Urea. Allantoate + H2O <=> (S)-Ureidoglycolate + Urea (R02422, EC 3.5.3.4). Catalysed by allantoicase: ALLC (121165246).
* Ammonia <=> L-Glutamine. ATP + L-Glutamate + Ammonia <=> ADP + Orthophosphate + L-Glutamine (R00253, EC 6.3.1.2). Catalysed by glutamine synthetase: GLUL (121159893).
* 1,3,7-Trimethyluric acid <=> 3,6,8-Trimethylallantoin. 1,3,7-Trimethyluric acid + Oxygen + 2 H2O <=> 3,6,8-Trimethylallantoin + CO2 + Hydrogen peroxide (R07981, EC 1.7.3.3). Catalysed by urate oxidase: 121160995.
* 3'-Phosphoadenylyl sulfate <=> Adenylyl sulfate. 3'-Phosphoadenylyl sulfate + H2O <=> Adenylyl sulfate + Orthophosphate (R00508, EC 3.1.3.7). Catalysed by 3'(2'), 5'-bisphosphate nucleotidase: BPNT1 (121160044); Golgi-resident PAP phosphatase: BPNT2 (121151263).
* Sulfite <=> Sulfate. Sulfite + Oxygen + H2O <=> Sulfate + Hydrogen peroxide (R00533, EC 1.8.3.1). Catalysed by sulfite oxidase: SUOX (121158931).
* Hydrogen sulfide <=> S-Sulfanylglutathione. Hydrogen sulfide + Glutathione + Quinone <=> S-Sulfanylglutathione + Hydroquinone (R11929, EC 1.8.5.8). Catalysed by eukaryotic sulfide quinone oxidoreductase: SQOR (121149287).
* S-Sulfanylglutathione <=> Sulfite. S-Sulfanylglutathione + Oxygen + H2O <=> Glutathione + Sulfite (R08678, EC 1.13.11.18). Catalysed by sulfur dioxygenase: ETHE1 (121153595).
* Methanethiol <=> Hydrogen sulfide. Methanethiol + Oxygen + H2O <=> Hydrogen sulfide + Formaldehyde + Hydrogen peroxide (R01851, EC 1.8.3.4). Catalysed by methanethiol oxidase: SELENBP1 (121168451).
* Thiosulfate <=> Sulfite. Thiosulfate + Cyanide ion <=> Sulfite + Thiocyanate (R01931, EC 2.8.1.1). Catalysed by thiosulfate/3-mercaptopyruvate sulfurtransferase: TST (121160017), MPST (121160027).
* Carbamoyl phosphate <=> Ammonia + CO2. 2 ATP + Ammonia + CO2 + H2O <=> 2 ADP + Orthophosphate + Carbamoyl phosphate (R00149, EC 6.3.4.16). Catalysed by carbamoyl-phosphate synthase (ammonia): CPS1 (121159448).
* D-Glucose 1-phosphate <=> UDP-glucose. UTP + D-Glucose 1-phosphate <=> Diphosphate + UDP-glucose (R00289, EC 2.7.7.9). Catalysed by UTP--glucose-1-phosphate uridylyltransferase: UGP2 (121164932).
* UDP-glucose <=> UDP-glucuronate. UDP-glucose + H2O + 2 NAD+ <=> UDP-glucuronate + 2 NADH + 2 H+ (R00286, EC 1.1.1.22). Catalysed by UDPglucose 6-dehydrogenase: UGDH (121146584).
* O-Phospho-L-serine <=> L-Serine. O-Phospho-L-serine + H2O <=> L-Serine + Orthophosphate (R00582, EC 3.1.3.3). Catalysed by phosphoserine phosphatase: PSPH (121151924).
* Ethanol <=> Acetaldehyde. Ethanol + NADP+ <=> Acetaldehyde + NADPH + H+ (R00746, EC 1.1.1.2). Catalysed by alcohol dehydrogenase (NADP+): 121154746, 121154747, 121154748.
* Ethanol <=> Acetaldehyde. Ethanol + NAD+ <=> Acetaldehyde + NADH + H+ (R00754, EC 1.1.1.1). Catalysed by S-(hydroxymethyl)glutathione dehydrogenase / alcohol dehydrogenase: ADH5.
* D-Fructose <=> D-Fructose 1-phosphate. ATP + D-Fructose <=> ADP + D-Fructose 1-phosphate (R00866, EC 2.7.1.3). Catalysed by ketohexokinase: KHK (121164746).
* D-Fructose 1-phosphate <=> Glycerone phosphate. D-Fructose 1-phosphate <=> Glycerone phosphate + D-Glyceraldehyde (R02568, EC 4.1.2.13). Catalysed by fructose-bisphosphate aldolase, class I: ALDOA, 121166714, 121169210, ALDOC, 121170501, ALDOB.
* alpha-D-Glucose <=> beta-D-Glucose (R01602, EC 5.1.3.3). Catalysed by aldose 1-epimerase: GALM (121164826).
* D-Glucono-1,5-lactone <=> D-Gluconic acid. D-Glucono-1,5-lactone + H2O <=> D-Gluconic acid (R01519, EC 3.1.1.17). Catalysed by gluconolactonase: 121166720, RGN (121169037).
* beta-D-Glucose <=> beta-D-Glucose 6-phosphate. ATP + beta-D-Glucose <=> ADP + beta-D-Glucose 6-phosphate (R01600, EC 2.7.1.1, 2.7.1.2). Catalysed by hexokinase: HK3 (121145222), HK1 (121153373), HKDC1 (121153493), HK2 (121165149); glucokinase: GCK (121145705).
* beta-D-Glucose <=> beta-D-Glucose 6-phosphate. beta-D-Glucose + ADP <=> beta-D-Glucose 6-phosphate + AMP (R09086, EC 2.7.1.147). Catalysed by ADP-dependent glucokinase: ADPGK (121148732).
* alpha-D-Glucose <=> alpha-D-Glucose 6-phosphate. ATP + alpha-D-Glucose <=> ADP + alpha-D-Glucose 6-phosphate (R01786, EC 2.7.1.1, 2.7.1.2). Catalysed by hexokinase: HK3, HK1, HKDC1, HK2; glucokinase: GCK.
* alpha-D-Glucose <=> alpha-D-Glucose 6-phosphate. alpha-D-Glucose + ADP <=> alpha-D-Glucose 6-phosphate + AMP (R09085, EC 2.7.1.147). Catalysed by ADP-dependent glucokinase: ADPGK.
* D-Glucose 1-phosphate <=> alpha-D-Glucose 6-phosphate (R00959, EC 5.4.2.2). Catalysed by phosphoglucomutase: PGM1 (121155228); phosphoglucomutase / phosphopentomutase: PGM2 (121146826).
* Butanoyl-CoA <=> Crotonoyl-CoA. Butanoyl-CoA + FAD <=> FADH2 + Crotonoyl-CoA (R01175, EC 1.3.8.1). Catalysed by butyryl-CoA dehydrogenase: ACADS (121172054).
* Benzoyl phosphate <=> Benzoate. Benzoyl phosphate + H2O <=> Benzoate + Orthophosphate (R01421, EC 3.6.1.7). Catalysed by acylphosphatase: ACYP1 (121153131), ACYP2 (121165040).
* Pyridoxal <=> 4-Pyridoxate. Pyridoxal + Oxygen + H2O <=> 4-Pyridoxate + Hydrogen peroxide (R01709, EC 1.2.3.1). Catalysed by aldehyde oxidase: AOX1, 121150773, 121150949.
* Pyridoxamine <=> Pyridoxal. Pyridoxamine + H2O + Oxygen <=> Pyridoxal + Ammonia + Hydrogen peroxide (R01710, EC 1.4.3.5). Catalysed by pyridoxamine 5'-phosphate oxidase: PNPO (121170043).
* Pyridoxine <=> Pyridoxal. Pyridoxine + Oxygen <=> Pyridoxal + Hydrogen peroxide (R01711, EC 1.4.3.5). Catalysed by pyridoxamine 5'-phosphate oxidase: PNPO.
* L-Threonine <=> Glycine. L-Threonine <=> Glycine + Acetaldehyde (R00751, EC 4.1.2.48). Catalysed by threonine aldolase: 121162396.
* (S)-Lactate <=> Pyruvate. (S)-Lactate + NAD+ <=> Pyruvate + NADH + H+ (R00703, EC 1.1.1.27). Catalysed by L-lactate dehydrogenase: LDHB (121147736), 121152514, 121153838, LDHA (121161837), 121161838, 121162315.
* epsilon-Caprolactone <=> 6-Hydroxyhexanoic acid. epsilon-Caprolactone + H2O <=> 6-Hydroxyhexanoic acid (R03751, EC 3.1.1.17). Catalysed by gluconolactonase: 121166720, RGN.
* 6-Hydroxyhexanoic acid <=> Adipate semialdehyde. 6-Hydroxyhexanoic acid + NADP+ <=> Adipate semialdehyde + NADPH + H+ (R05231, EC 1.1.1.2). Catalysed by alcohol dehydrogenase (NADP+): 121154746, 121154747, 121154748.
* 3-Hydroxy-3-(4-methylpent-3-en-1-yl)glutaryl-CoA <=> 7-Methyl-3-oxo-6-octenoyl-CoA. 3-Hydroxy-3-(4-methylpent-3-en-1-yl)glutaryl-CoA <=> 7-Methyl-3-oxo-6-octenoyl-CoA + Acetate (R08090, EC 4.1.3.4). Catalysed by hydroxymethylglutaryl-CoA lyase: HMGCL (121156031), HMGCLL1 (121158686).
* 3-Hydroxy-5-methylhex-4-enoyl-CoA <=> 5-Methyl-3-oxo-4-hexenoyl-CoA. 3-Hydroxy-5-methylhex-4-enoyl-CoA + NAD+ <=> 5-Methyl-3-oxo-4-hexenoyl-CoA + NADH + H+ (R08094, EC 1.1.1.35). Catalysed by 3-hydroxyacyl-CoA dehydrogenase: HADH.
* O-Phospho-L-serine <=> 3-Phosphonooxypyruvate. O-Phospho-L-serine + 2-Oxoglutarate <=> 3-Phosphonooxypyruvate + L-Glutamate (R04173, EC 2.6.1.52). Catalysed by phosphoserine aminotransferase: PSAT1 (121162040).
* Chloroacetaldehyde <=> Chloroacetic acid. Chloroacetaldehyde + NAD+ + H2O <=> Chloroacetic acid + NADH + H+ (R05286, EC 1.2.1.3). Catalysed by aldehyde dehydrogenase (NAD+): ALDH1B1, ALDH16A1, ALDH2, ALDH3A2.
* trans-3-Chloro-2-propene-1-ol <=> trans-3-Chloroallyl aldehyde. trans-3-Chloro-2-propene-1-ol + NAD+ <=> trans-3-Chloroallyl aldehyde + NADH + H+ (R05233, EC 1.1.1.1). Catalysed by S-(hydroxymethyl)glutathione dehydrogenase / alcohol dehydrogenase: ADH5.
* trans-3-Chloroallyl aldehyde <=> trans-3-Chloroacrylic acid. trans-3-Chloroallyl aldehyde + H2O <=> trans-3-Chloroacrylic acid + 2 H+ (R05237, EC 1.2.1.3). Catalysed by aldehyde dehydrogenase (NAD+): ALDH1B1, ALDH16A1, ALDH2, ALDH3A2.
* cis-3-Chloro-2-propene-1-ol <=> cis-3-Chloroallyl aldehyde. cis-3-Chloro-2-propene-1-ol + NAD+ <=> cis-3-Chloroallyl aldehyde + NADH + H+ (R05234, EC 1.1.1.1). Catalysed by S-(hydroxymethyl)glutathione dehydrogenase / alcohol dehydrogenase: ADH5.
* cis-3-Chloroallyl aldehyde <=> cis-3-Chloroacrylic acid. cis-3-Chloroallyl aldehyde + H2O <=> cis-3-Chloroacrylic acid + 2 H+ (R05238, EC 1.2.1.3). Catalysed by aldehyde dehydrogenase (NAD+): ALDH1B1, ALDH16A1, ALDH2, ALDH3A2.
* Phenylacetaldehyde <=> Phenylacetic acid. Phenylacetaldehyde + NAD+ + H2O <=> Phenylacetic acid + NADH + H+ (R02536, EC 1.2.1.5). Catalysed by aldehyde dehydrogenase (NAD(P)+): 121150082, ALDH3B1.
* Phenylacetaldehyde <=> Phenylacetic acid. Phenylacetaldehyde + NADP+ + H2O <=> Phenylacetic acid + NADPH + H+ (R02537, EC 1.2.1.5). Catalysed by aldehyde dehydrogenase (NAD(P)+): 121150082, ALDH3B1.
* 1-Hydroxymethylnaphthalene <=> 1-Naphthaldehyde. 1-Hydroxymethylnaphthalene + NAD+ <=> 1-Naphthaldehyde + NADH + H+ (R06917, EC 1.1.1.1). Catalysed by S-(hydroxymethyl)glutathione dehydrogenase / alcohol dehydrogenase: ADH5.
* (2-Naphthyl)methanol <=> 2-Naphthaldehyde. (2-Naphthyl)methanol + NAD+ <=> 2-Naphthaldehyde + NADH + H+ (R06927, EC 1.1.1.1). Catalysed by S-(hydroxymethyl)glutathione dehydrogenase / alcohol dehydrogenase: ADH5.
* L-Fucose <=> L-Fucono-1,5-lactone. L-Fucose + NAD+ <=> L-Fucono-1,5-lactone + NADH + H+ (R08926, EC 1.1.1.122). Catalysed by D-threo-aldose 1-dehydrogenase: HSD17B14 (121154851).
* L-Fuconate <=> 2-Dehydro-3-deoxy-L-fuconate. L-Fuconate <=> 2-Dehydro-3-deoxy-L-fuconate + H2O (R03688, EC 4.2.1.68). Catalysed by L-fuconate dehydratase: ENOSF1 (121152141).

Other genes on the map
* AMACR (121154469): alpha-methylacyl-CoA racemase [K01796; EC 5.1.99.4]
* FUOM (121164039): L-fucose mutarotase [K02431; EC 5.1.3.29]

Modules complete in this genome
* Pentose phosphate pathway (Pentose phosphate cycle) (M00004)
* Pentose phosphate pathway, oxidative phase, glucose-6P => ribulose-5P (M00006)
* Pentose phosphate pathway, non-oxidative phase, fructose-6P => ribose-5P (M00007)
